Cysteine and methionine metabolism in Saccharomyces cerevisiae S288C
Subsystem of S. cerevisiae genome-scale model (behzadk/ParaGEM), a genome-scale metabolic model of Saccharomyces cerevisiae S288C. It holds 5 reactions and 8 genes.

1. 5'-methylthioribose-1-phosphate isomerase (MRI1)
   5-methylthio-5-deoxy-D-ribose 1-phosphate_C6H13O7PS → 5-methylthio-5-deoxy-D-ribulose 1-phosphate  (cytoplasm)
   Genes: MRI1

2. 5'-methylthioribulose-1-phosphate dehydratase (MDE1)
   5-methylthio-5-deoxy-D-ribulose 1-phosphate → 5-methylthio-2,3-dioxopentyl phosphate  (cytoplasm)
   Genes: MDE1

3. 2,3-dioxomethiopentane-1-phosphate enolase/phosphatase (UTR4)
   5-methylthio-2,3-dioxopentyl phosphate → phosphate_H3O4P + 1,2-dihydroxy-3-keto-5-methylthiopentene  (cytoplasm)
   Genes: UTR4

4. acireductone dioxygenase (ADI1)
   O2_O2 + 1,2-dihydroxy-3-keto-5-methylthiopentene → formate_CH2O2 + 2-oxo-4-methylthiobutanoate  (cytoplasm)
   Genes: ADI1

5. Branched-chain-amino-acid aminotransferase, cytosolic (BAT2_4)
   L-glutamate_C5H9NO4 + 2-oxo-4-methylthiobutanoate → 2-oxoglutarate_C5H6O5 + L-methionine_C5H11NO2S  (cytoplasm)
   Genes: BAT1 and BAT2 and ARO8 and ARO9

Genes: ADI1, BAT1, BAT2, ARO8, ARO9, MDE1, MRI1, UTR4